Valine, leucine and isoleucine biosynthesis rn01100 Metabolic pathways rn01110 Biosynthesis of secondary metabolites rn01210 2-Oxocarboxylic acid metabolism MODULE M00432 Leucine biosynthesis, 2-oxoisovalerate => 2-oxoisocaproate in an organism or community that the file does not name
Subsystem of model_with_databases_subs (diCenzo-Lab/011_2023_Soybean_FBA), a genome-scale metabolic model of an organism or community that the file does not name. It holds 6 reactions and 20 genes.

1. Leave R 3-ISOPROPYLMALISOM-RXN p (Leave_MNXR100826_p)
   Leave_3-CARBOXY-3-HYDROXY-ISOCAPROATE -> Leave_CPD-9451 + Leave_WATER  (compartment p)
   Genes: Leave_GN7V-58396 or Leave_GN7V-49640 or Leave_GN7V-53960 or Leave_GN7V-42494 or Leave_GN7V-53723 or Leave_GN7V-56522 or Leave_GN7V-62270

2. Leave R RXN-8991 p (Leave_MNXR100827_p)
   Leave_CPD-9451 + Leave_WATER -> Leave_2-D-THREO-HYDROXY-3-CARBOXY-ISOCAPROATE  (compartment p)
   Genes: Leave_GN7V-58396 or Leave_GN7V-49640 or Leave_GN7V-53960 or Leave_GN7V-42494 or Leave_GN7V-53723 or Leave_GN7V-56522 or Leave_GN7V-62270

3. Leave R 3-ISOPROPYLMALDEHYDROG-RXN p (Leave_MNXR100878_p)
   Leave_2-D-THREO-HYDROXY-3-CARBOXY-ISOCAPROATE + Leave_NAD -> Leave_CPD-7100 + Leave_NADH + Leave_PROTON  (compartment p)
   Genes: Leave_GN7V-52900 or Leave_GN7V-53162 or Leave_GN7V-61498

4. Root R 3-ISOPROPYLMALISOM-RXN p (Root_MNXR100826_p)
   Root_3-CARBOXY-3-HYDROXY-ISOCAPROATE -> Root_CPD-9451 + Root_WATER  (compartment p)
   Genes: Root_GN7V-58396 or Root_GN7V-49640 or Root_GN7V-53960 or Root_GN7V-42494 or Root_GN7V-53723 or Root_GN7V-56522 or Root_GN7V-62270

5. Root R RXN-8991 p (Root_MNXR100827_p)
   Root_CPD-9451 + Root_WATER -> Root_2-D-THREO-HYDROXY-3-CARBOXY-ISOCAPROATE  (compartment p)
   Genes: Root_GN7V-58396 or Root_GN7V-49640 or Root_GN7V-53960 or Root_GN7V-42494 or Root_GN7V-53723 or Root_GN7V-56522 or Root_GN7V-62270

6. Root R 3-ISOPROPYLMALDEHYDROG-RXN p (Root_MNXR100878_p)
   Root_2-D-THREO-HYDROXY-3-CARBOXY-ISOCAPROATE + Root_NAD -> Root_CPD-7100 + Root_NADH + Root_PROTON  (compartment p)
   Genes: Root_GN7V-52900 or Root_GN7V-53162 or Root_GN7V-61498

Genes: Leave_GN7V-52900, Leave_GN7V-53162, Leave_GN7V-61498, Leave_GN7V-58396, Leave_GN7V-49640, Leave_GN7V-53960, Leave_GN7V-42494, Leave_GN7V-53723, Leave_GN7V-56522, Leave_GN7V-62270, Root_GN7V-52900, Root_GN7V-53162, Root_GN7V-61498, Root_GN7V-58396, Root_GN7V-49640, Root_GN7V-53960, Root_GN7V-42494, Root_GN7V-53723, Root_GN7V-56522, Root_GN7V-62270